45067.5 (emmamglass/ProbioticsAndWomensHealth): Nitrotoluene degradation
Organism: Legionella lansingensis
4 reactions and 2 genes.
The model file names no subsystems; reactions are grouped by the subsystem or pathway that their identifiers have in BiGG, VMH, KEGG or MetaCyc, so a group may be only a fragment of its pathway.
The model names genes by KEGG entries, such as adi:B5T_00427. These are probably homologs, not this organism's own genes.

reaction | equation | compartment | EC | gene rule | PMID
acetyl-CoA:2,4-diamino-6-nitrotoluene N-acetyltransferase | 2,4-Diamino-6-nitrotoluene + Acetyl-CoA → 4-Acetamido-2-amino-6-nitrotoluene + CoA | cytosol | 2.3.1.5 | adi:B5T_00427 | -
rxn07804 | Trinitrotoluene + 2 NADPH + 2 H+ ⇌ 4-Hydroxylamino-2,6-dinitrotoluene + H2O + 2 NADP | cytosol | 1.-.-.- | llg:44548918_01554 | -
rxn07807 | 2 NADH + 2 H+ + Trinitrotoluene ⇌ H2O + 2 NAD + 4-Hydroxylamino-2,6-dinitrotoluene | cytosol | 1.-.-.- | llg:44548918_01554 | -
rxn07832 | 2 NADH + 2 H+ + Trinitrotoluene ⇌ 2-Hydroxylamino-4,6-dinitrotoluene + H2O + 2 NAD | cytosol | 1.-.-.- | llg:44548918_01554 | -

Genes: adi:B5T_00427, llg:44548918_01554